One subsystem of KBase model GCF_000512735.1, a genome-scale metabolic model of Thermocrinis ruber: 14 reactions and 21 genes.
The model file names no subsystems; reactions are grouped by the subsystem or pathway that their identifiers have in BiGG, VMH, KEGG or MetaCyc, so a group may be only a fragment of its pathway.

1. hydrogenase (ubiquinone-8: 2 protons), EC 1.18.99.1
   2 H+ [cytosol] + H2 [cytosol] + Ubiquinone-8 [cytosol] => 2 H+ [extracellular space] + Ubiquinol-8 [cytosol]
   Genes: (THERU_RS04750 and THERU_RS04825 and THERU_RS04795 and THERU_RS04755) or THERU_RS04760

2. succinate dehyrdogenase
   FADH2 + Ubiquinone-8 => FAD + H+ + Ubiquinol-8  (cytosol)
   Genes: THERU_RS02115 and THERU_RS07185 and THERU_RS04030

3. formate dehydrogenase (quinone-8: 2 protons), EC 1.2.2.1
   Formate [cytosol] + 3 H+ [cytosol] + Ubiquinone-8 [cytosol] => CO2 [cytosol] + 2 H+ [extracellular space] + Ubiquinol-8 [cytosol]
   Genes: THERU_RS02605 and THERU_RS02600 and THERU_RS02590

4. Nitrate reductase (Ubiquinol-8), EC 1.7.99.4
   2 H+ [cytosol] + Nitrate [cytosol] + Ubiquinol-8 [cytosol] => H2O [cytosol] + 2 H+ [extracellular space] + Nitrite [cytosol] + Ubiquinone-8 [cytosol]
   Genes: THERU_RS04575

5. Nitrate reductase (Menaquinol-8)
   2 H+ [cytosol] + Nitrate [cytosol] + Menaquinol 8 [cytosol] <=> H2O [cytosol] + 2 H+ [extracellular space] + Nitrite [cytosol] + Menaquinone 8 [cytosol]
   Genes: THERU_RS04555 or THERU_RS04575

6. Trimethylamine N-oxide reductase (menaquinol 8)
   H+ + (CH3)3NO + Menaquinol 8 <=> H2O + (CH3)3N + Menaquinone 8  (cytosol)
   Genes: THERU_RS06450 and THERU_RS06470 and THERU_RS06455

7. Trimethylamine N-oxide reductase (demethylmenaquinol 8)
   H+ + (CH3)3NO + 2-Demethylmenaquinol 8 <=> H2O + (CH3)3N + 2-Demethylmenaquinone 8  (cytosol)
   Genes: THERU_RS06450 and THERU_RS06470 and THERU_RS06455

8. quinone reductase, EC 1.6.5.2, 1.6.5.3
   NADH + H+ + 2-Demethylmenaquinone 8 => NAD + 2-Demethylmenaquinol 8  (cytosol)
   Genes: THERU_RS00155 or THERU_RS06365

9. Dimethyl sulfoxide reductase (Demethylmenaquinol 8)
   DMSO + 2-Demethylmenaquinol 8 <=> H2O + Methyl sulfide + 2-Demethylmenaquinone 8  (cytosol)
   Genes: THERU_RS06450 and THERU_RS06470 and THERU_RS06455

10. Dimethyl sulfoxide reductase (Menaquinol 8)
   DMSO + Menaquinol 8 <=> H2O + Methyl sulfide + Menaquinone 8  (cytosol)
   Genes: THERU_RS06450 and THERU_RS06470 and THERU_RS06455

11. NADH dehydrogenase (menaquinone-8 & 0 protons), EC 1.6.5.3
   NADH + H+ + Menaquinone 8 => NAD + Menaquinol 8  (cytosol)
   Genes: THERU_RS00155 or THERU_RS06365

12. cytochrome oxidase bd (menaquinol-8: 2 protons)
   0.5 O2 [cytosol] + 2 H+ [cytosol] + Menaquinol 8 [cytosol] => H2O [cytosol] + 2 H+ [extracellular space] + Menaquinone 8 [cytosol]
   Genes: THERU_RS06510 or (THERU_RS06145 and THERU_RS06505)

13. Hydrogenase (menaquinone8: 2 protons), EC 1.18.99.1
   2 H+ [cytosol] + H2 [cytosol] + Menaquinone 8 [cytosol] => 2 H+ [extracellular space] + Menaquinol 8 [cytosol]
   Genes: THERU_RS04750 and THERU_RS04825 and THERU_RS04795 and THERU_RS04755

14. Hydrogenase (Demethylmenaquinone-8: 2 protons), EC 1.18.99.1
   2 H+ [cytosol] + H2 [cytosol] + 2-Demethylmenaquinone 8 [cytosol] => 2 H+ [extracellular space] + 2-Demethylmenaquinol 8 [cytosol]
   Genes: THERU_RS04750 and THERU_RS04825 and THERU_RS04795 and THERU_RS04755

Genes: THERU_RS04750, THERU_RS04825, THERU_RS04795, THERU_RS04755, THERU_RS04760, THERU_RS02115, THERU_RS07185, THERU_RS04030, THERU_RS06450, THERU_RS06470, THERU_RS06455, THERU_RS00155, THERU_RS06365, THERU_RS02605, THERU_RS02600, THERU_RS02590, THERU_RS04555, THERU_RS04575, THERU_RS06510, THERU_RS06145, THERU_RS06505

Subsystem: Oxidative Phosphorylation